Organism: Mus musculus
Category: Metabolic
Propagated by homology from PW020729

## Description
A triglyceride (TG, triacylglycerol, TAG, or triacylglyceride) is an ester derived from glycerol and three fatty acids. Triglycerides are the main constituents of body fat in humans and other animals, as well as vegetable fat. They are also present in the blood to enable the bidirectional transference of adipose fat and blood glucose from the liver, and are a major component of human skin oils. (Wikipedia) De novo biosynthesis of triglycerides is also known as the phosphatidic acid pathway, and it is mainly associated with the liver and adipose tissue. All membrane-localized enzymes are coloured dark green in the image. First, dihydroxyacetone phosphate (or glycerone phosphate) from glycolysis is used by the cytosolic enzyme glycerol-3-phosphate dehydrogenase [NAD(+)] to synthesize sn-glycerol 3-phosphate. Second, the mitochondrial outer membrane enzyme glycerol-3-phosphate acyltransferase esterifies an acyl-group to the sn-1 position of sn-glycerol 3-phosphate to form 1-acyl-sn-glycerol 3-phosphate (lysophosphatidic acid or LPA). The next three steps are localized to the endoplasmic reticulum membrane. The enzyme 1-acyl-sn-glycerol-3-phosphate acyltransferase converts LPA into phosphatidic acid (1,2-diacyl-sn-glycerol 3-phosphate) by esterifying an acyl-group to the sn-2 position of the glycerol backbone. Next, magnesium-dependent phosphatidate phosphatase catalyzes the conversion of phosphatidic acid into diacylglycerol. Last, the enzyme diacylglycerol O-acyltransferase synthesizes triacylglycerol from diacylglycerol and a fatty acyl-CoA.

## Reactions among these elements
1. Dihydroxyacetone phosphate + NADH => Glycerol 3-phosphate + NAD; catalyst: Glycerol-3-phosphate dehydrogenase [NAD(+)], cytoplasmic (Gpd1)
2. Docosanoyl-CoA + Glycerol 3-phosphate => Coenzyme A + LysoPA(22:0/0:0); catalyst: Glycerol-3-phosphate acyltransferase (Gpam)
3. LysoPA(22:0/0:0) + Arachidonyl-CoA => Coenzyme A + PA(22:0/20:4(5Z,8Z,11Z,14Z)); catalyst: 1-Acyl-sn-glycerol-3-phosphate acyltransferase
4. PA(22:0/20:4(5Z,8Z,11Z,14Z)) + Water => DG(22:0/20:4(5Z,8Z,11Z,14Z)/0:0) + Phosphate; catalyst: Phosphatidate phosphatase
5. DG(22:0/20:4(5Z,8Z,11Z,14Z)/0:0) + Myristoleoyl-CoA => TG(22:0/20:4(5Z,8Z,11Z,14Z)/14:1(9Z)) + Coenzyme A; catalyst: Diacylglycerol O-acyltransferase

## Proteins
Glycerol-3-phosphate dehydrogenase [NAD(+)], cytoplasmic (Gpd1, P13707)

## Metabolites
Arachidonyl-CoA; Coenzyme A; DG(22:0/20:4(5Z,8Z,11Z,14Z)/0:0); Dihydroxyacetone phosphate; Docosanoyl-CoA; Glycerol 3-phosphate; Hydrogen Ion; LysoPA(22:0/0:0); Myristoleoyl-CoA; NAD; NADH; PA(22:0/20:4(5Z,8Z,11Z,14Z)); Phosphate; TG(22:0/20:4(5Z,8Z,11Z,14Z)/14:1(9Z)); Water

Pathway: De Novo Triacylglycerol Biosynthesis TG(22:0/20:4(5Z,8Z,11Z,14Z)/14:1(9Z)) (PW135904)